Generated by homology with MetaCyc database (JunGeng/Microbiota-D3): 5-aminoimidazole ribonucleotide biosynthesis I
Organism: an organism or community that the file does not name
4 reactions and 4 genes.

- 5-phospho-beta-D-ribosylamine + ATP + glycine -> N1-(5-phospho-beta-D-ribosyl)glycinamide + ADP + H+ + phosphate in the system. phosphoribosylaminemdashglycine ligase;phosphoribosylglycinamidine synthetase;phosphoribosylglycinamide ligase (EC 6.3.4.13), encoded by WP_008119968.1 or WP_022360881.1.
- N1-(5-phospho-beta-D-ribosyl)glycinamide + FORMYL-THF-GLU-N <-> N2-formyl-N1-(5-phospho-beta-D-ribosyl)glycinamide + H+ + H4PteGlun in the system. phosphoribosylglycinamide formyltransferase (EC 2.1.2.2), encoded by WP_022360881.1.
- 2-(formamido)-N1-(5-phospho-beta-D-ribosyl)acetamidine + ATP -> 5-amino-1-(5-phospho-beta-D-ribosyl)imidazole + ADP + H+ + phosphate in the system. phosphoribosylformylglycinamidine cyclo-ligase;phosphoribosylformylglycinamide cyclo-ligase;phosphoribosylaminoimidazole synthetase (EC 6.3.3.1), encoded by WP_022360881.1 or WP_040893252.1.
- 5-phospho-beta-D-ribosylamine + L-glutamate + diphosphate <-> L-glutamine + 5-phospho-alpha-D-ribose 1-diphosphate + H2O in the system. amidophosphoribosyltransferase;phosphoribosylpyrophosphate amidotransferase (EC 2.4.2.14), encoded by WP_008118682.1.

Genes: WP_008119968.1, WP_022360881.1, WP_040893252.1, WP_008118682.1